One subsystem of FastCoreTest (opencobra/cobratoolbox), a genome-scale metabolic model of Homo sapiens: 577 reactions and 79 genes (part 1 of 5).

1. aldehyde dehydrogenase (pristanal, NAD)
   Water + Nicotinamide adenine dinucleotide + Pristanal c => 2 proton + Nicotinamide adenine dinucleotide - reduced + pristanic acid  (cytosol)
   Genes: ALDH3A2
   Evidence: PMID 11591435, 8528251

2. fatty-acid--CoA ligase, EC 6.2.1.3
   ATP + Coenzyme A + pristanic acid => AMP + Diphosphate + pristanoyl coa  (cytosol)
   Genes: SLC27A2
   Evidence: PMID 11591435
   Note: current models suggest COAL activity occurs on outer peroxisomal membrane NJ

3. carnitine O-acetyltransferase, endolasmic reticulum, EC 2.3.1.7
   Acetyl-CoA + L-Carnitine <=> Coenzyme A + O-acetylcarnitine  (endoplasmic reticulum)
   Genes: CRAT
   Evidence: PMID 11257506, 3759988

4. carnitine O-aceyltransferase, mitochondrial, EC 2.3.1.7
   Coenzyme A + O-acetylcarnitine <=> Acetyl-CoA + L-Carnitine  (mitochondrion)
   Genes: CRAT
   Evidence: PMID 3759988

5. Acetyl-Coa carboxylase, beta isoform, EC 6.4.1.2
   Acetyl-CoA + ATP + Bicarbonate => proton + ADP + Malonyl-CoA + hydrogenphosphate  (mitochondrion)
   Genes: ACACB
   Evidence: PMID 10677481
   Note: TDV (9/14/2004)

6. Malonyl-CoA Decarboxylase, mitochondrial, EC 4.1.1.9
   proton + Malonyl-CoA => carbon dioxide + Acetyl-CoA  (mitochondrion)
   Genes: MLYCD
   Evidence: PMID 12123667, 12955715
   Note: TDV (9/14/2004) added "m" to denote compartmentalization - NCD

7. Octanoyl-CoA:acetyl-CoA C-acyltransferase Fatty acid elongation in mitochondria / Fatty acid metabolism EC:2.3.1.16
   Acetyl-CoA + Octanoyl-CoA (n-C8:0CoA) <=> Coenzyme A + 3-Oxodecanoyl-CoA  (mitochondrion)
   Genes: HADHB and (ACAA2 or ACAA1)
   Evidence: PMID 1121274, 1679347, 3194209, 6378901, 8241273

8. (S)-Hydroxydecanoyl-CoA:NAD+ oxidoreductase Fatty acid elongation in mitochondria / Fatty acid metabolism EC:1.1.1.35 EC:1.1.1.211
   Nicotinamide adenine dinucleotide + (S)-Hydroxydecanoyl-CoA <=> proton + Nicotinamide adenine dinucleotide - reduced + 3-Oxodecanoyl-CoA  (mitochondrion)
   Genes: HADHA and EHHADH and HADH
   Evidence: PMID 10231530, 10329704, 1550553, 1651711, 7150615, 8188243, 8687463, 9553139

9. Decanoyl-CoA:acetyl-CoA C-acyltransferase Fatty acid elongation in mitochondria / Fatty acid metabolism EC:2.3.1.16
   Acetyl-CoA + Decanoyl-CoA (n-C10:0CoA) <=> Coenzyme A + 3-Oxododecanoyl-CoA  (mitochondrion)
   Genes: HADHB and (ACAA2 or ACAA1)
   Evidence: PMID 1121274, 1679347, 3194209, 6378901, 8241273

10. (S)-3-Hydroxydodecanoyl-CoA:NAD+ oxidoreductase Fatty acid elongation in mitochondria / Fatty acid metabolism EC:1.1.1.35 EC:1.1.1.211
   Nicotinamide adenine dinucleotide + (S)-3-Hydroxydodecanoyl-CoA <=> proton + Nicotinamide adenine dinucleotide - reduced + 3-Oxododecanoyl-CoA  (mitochondrion)
   Genes: HADHA and EHHADH and HADH
   Evidence: PMID 10231530, 10329704, 1550553, 1651711, 7150615, 8188243, 8687463, 9553139

11. RE1531, EC 2.3.1.16
   Coenzyme A + 3-oxolinoleoyl-CoA <=> Acetyl-CoA + cis,cis-palmito-7,10-dienoyl-CoA  (mitochondrion)
   Genes: (ACAA2) or (HADHB) or (HADHA)
   Evidence: PMID 10407780, 7923814, 9568246, 9920399

12. RE1517, EC 1.3.99.13
   Flavin adenine dinucleotide oxidized + cis,cis-palmito-7,10-dienoyl-CoA <=> Flavin adenine dinucleotide reduced + trans,cis,cis-2,7,10-hexadecatrienoyl-CoA  (mitochondrion)
   Genes: (ACADL) or (ACOX1)
   Evidence: PMID 10407780, 11356167, 8973539

13. RE1522, EC 4.2.1.17
   Water + trans,cis,cis-2,7,10-hexadecatrienoyl-CoA <=> (3S)-3-hydroxy-cis,cis-palmito-7,10-dienoyl-CoA  (mitochondrion)
   Genes: (ECHS1) or (HADHA) or (EHHADH) or (HADHB)
   Evidence: PMID 10407780, 7775433, 7923814, 9568246, 9920399

14. RE1525, EC 1.1.1.35
   Nicotinamide adenine dinucleotide + (3S)-3-hydroxy-cis,cis-palmito-7,10-dienoyl-CoA <=> proton + Nicotinamide adenine dinucleotide - reduced + 3-oxo-cis,cis-7,10-hexadecadienoyl-CoA  (mitochondrion)
   Genes: (HSD17B4) or (EHHADH) or (HADH) or (HSD17B10)
   Evidence: PMID 10407780, 7775433

15. RE1532, EC 2.3.1.16
   Coenzyme A + 3-oxo-cis,cis-7,10-hexadecadienoyl-CoA <=> Acetyl-CoA + cis,cis-myristo-5,8-dienoyl-CoA  (mitochondrion)
   Genes: (ACAA2) or (HADHB) or (HADHA)
   Evidence: PMID 10407780, 7775433, 7923814, 9568246, 9920399

16. RE1518, EC 1.3.99.13
   Flavin adenine dinucleotide oxidized + cis,cis-myristo-5,8-dienoyl-CoA <=> Flavin adenine dinucleotide reduced + trans-2-cis,cis-5,8-tetradecatrienoyl-CoA  (mitochondrion)
   Genes: (ACADL) or (ACOX1)
   Evidence: PMID 10407780, 11356167, 8973539

17. RE1521, EC 4.2.1.17
   Water + trans-2-cis,cis-5,8-tetradecatrienoyl-CoA <=> 3(S)-hydroxy-5Z,8Z-tetradecadienoyl-CoA  (mitochondrion)
   Genes: (ECHS1) or (HADHA) or (EHHADH) or (HADHB)
   Evidence: PMID 10407780, 7923814, 9568246, 9920399

18. RE1526, EC 1.1.1.35
   Nicotinamide adenine dinucleotide + 3(S)-hydroxy-5Z,8Z-tetradecadienoyl-CoA <=> proton + Nicotinamide adenine dinucleotide - reduced + 3-oxo-cis,cis-5,8-tetradecadienoyl-CoA  (mitochondrion)
   Genes: (HSD17B4) or (EHHADH) or (HADH) or (HSD17B10)
   Evidence: PMID 11451959

19. RE1533, EC 2.3.1.16
   Coenzyme A + 3-oxo-cis,cis-5,8-tetradecadienoyl-CoA <=> Acetyl-CoA + cis,cis-3,6-Dodecadienoyl-CoA  (mitochondrion)
   Genes: (ACAA2) or (HADHB) or (HADHA)
   Evidence: PMID 10407780, 7923814, 9568246, 9920399

20. RE1573, EC 5.3.3.8
   cis,cis-3,6-Dodecadienoyl-CoA <=> trans,cis-Lauro-2,6-dienoyl-CoA  (mitochondrion)
   Genes: (ECI1) or (ECI2) or (EHHADH)
   Evidence: PMID 10407780

21. RE1520, EC 4.2.1.17
   Water + trans,cis-Lauro-2,6-dienoyl-CoA <=> (3S)-3-hydroxydodec-cis-6-enoyl-CoA  (mitochondrion)
   Genes: (ECHS1) or (HADHA) or (EHHADH) or (HADHB)
   Evidence: PMID 10407780, 7923814, 9568246, 9920399

22. RE1527, EC 1.1.1.35
   Nicotinamide adenine dinucleotide + (3S)-3-hydroxydodec-cis-6-enoyl-CoA <=> proton + Nicotinamide adenine dinucleotide - reduced + 3-oxolaur-6-cis-enoyl-CoA  (mitochondrion)
   Genes: (HSD17B4) or (EHHADH) or (HADH) or (HSD17B10)
   Evidence: PMID 11451959

23. RE1534, EC 2.3.1.16
   Coenzyme A + 3-oxolaur-6-cis-enoyl-CoA <=> Acetyl-CoA + cis-deca-4-enoyl-CoA  (mitochondrion)
   Genes: (ACAA2) or (HADHB) or (HADHA)
   Evidence: PMID 10407780, 7923814, 9568246, 9920399

24. RE1519, EC 1.3.99.13
   Flavin adenine dinucleotide oxidized + cis-deca-4-enoyl-CoA <=> Flavin adenine dinucleotide reduced + trans,cis-deca-2,4-dienoyl-CoA  (mitochondrion)
   Genes: (ACADL) or (ACOX1)
   Evidence: PMID 10407780, 11356167, 8973539

25. RE3627, EC 1.1.1.35
   proton + Nicotinamide adenine dinucleotide phosphate - reduced + trans,cis-deca-2,4-dienoyl-CoA <=> Nicotinamide adenine dinucleotide phosphate + trans-3-decenoyl-CoA  (mitochondrion)
   Genes: (HSD17B4) or (EHHADH) or (HADH) or (HSD17B10)
   Evidence: PMID 11356164, 7775433

26. RE3628, EC 5.3.3.8
   trans-Dec-2-enoyl-CoA <=> trans-3-decenoyl-CoA  (mitochondrion)
   Genes: (ECI1) or (ECI2) or (EHHADH)
   Evidence: PMID 11356164, 7775433

27. RE3626, EC 1.3.3.6
   O2 + cis-deca-4-enoyl-CoA => Hydrogen peroxide + trans,cis-deca-2,4-dienoyl-CoA  (mitochondrion)
   Genes: ACOX1
   Evidence: PMID 11356164, 7775433

28. RE3006, EC 2.3.1.16
   Coenzyme A + 3-oxo-cis-8-tetradecenoyl-CoA <=> Acetyl-CoA + cis-6-dodecenoyl-CoA  (mitochondrion)
   Genes: (ACAA2) or (HADHB) or (HADHA)
   Evidence: PMID 10407780, 7775433

29. RE3624, EC 1.3.3.6
   O2 + cis-6-dodecenoyl-CoA => Hydrogen peroxide + trans,cis-Lauro-2,6-dienoyl-CoA  (mitochondrion)
   Genes: ACOX1
   Evidence: PMID 11356164, 7775433

30. RE2999, EC 5.3.3.8
   trans-2-cis,cis-5,8-tetradecatrienoyl-CoA <=> (3E,5Z,8Z)-tetradecatrienoyl-CoA  (mitochondrion)
   Genes: (ECI1) or (ECI2) or (EHHADH)
   Evidence: PMID 10407780, 7775433

31. RE3000
   (3E,5Z,8Z)-tetradecatrienoyl-CoA <=> trans-2-cis,cis-4,8-tetradecatrienoyl-CoA  (mitochondrion)
   Genes: ECH1
   Evidence: PMID 10407780, 7775433

32. RE3001, EC 1.3.1.34
   proton + Nicotinamide adenine dinucleotide phosphate - reduced + trans-2-cis,cis-4,8-tetradecatrienoyl-CoA <=> Nicotinamide adenine dinucleotide phosphate + trans-3-cis-8-tetradecadienoyl-CoA  (mitochondrion)
   Genes: DECR1
   Evidence: PMID 10407780, 7775433

33. RE3003, EC 5.3.3.8
   trans-2-cis-8-tetradecadienoyl-CoA <=> trans-3-cis-8-tetradecadienoyl-CoA  (mitochondrion)
   Genes: (ECI1) or (ECI2) or (EHHADH)
   Evidence: PMID 10407780, 7775433

34. RE2998, EC 1.3.3.6
   O2 + cis,cis-myristo-5,8-dienoyl-CoA => Hydrogen peroxide + trans-2-cis,cis-5,8-tetradecatrienoyl-CoA  (mitochondrion)
   Genes: ACOX1
   Evidence: PMID 10407780, 7775433

35. carnitine O-aceyltransferase, mitochondrial, EC 2.3.1.7
   Coenzyme A + propionyl-carnitine <=> Propanoyl-CoA + L-Carnitine  (mitochondrion)
   Genes: CRAT
   Evidence: PMID 11257506, 3759988

36. 2,6 dimethylheptanoly CoA carnitine transferase
   Coenzyme A + 2,6 dimethylheptanoyl carnitine <=> L-Carnitine + 2,6 dimethylheptanoyl-CoA  (mitochondrion)
   Evidence: PMID 9819701
   Note: made reversible since Keq ~ 0.6. dmhptcoa is  a special case because its biochemical fate has not be elucidated. NJ

37. DMNONCRNCPT2
   Coenzyme A + 4,8-dimethylnonanoyl carnitine <=> L-Carnitine + 4,8 dimethylnonanoyl-CoA  (mitochondrion)
   Evidence: PMID 9299016, 9819701

38. Active transport
   Propanoyl-CoA [cytosol] + L-Carnitine [mitochondrion] => Propanoyl-CoA [mitochondrion] + L-Carnitine [cytosol]
   Evidence: PMID 12133002, 4475632, 5810070

39. carnitine O-palmitoyltransferase, EC 2.3.1.21
   adrenyl coenzyme A + L-Carnitine => Coenzyme A + Adrenyl carnitine  (cytosol)
   Genes: (CPT1B) or (CPT1B) or (CPT1B) or (CPT1C) or (CPT1A) or (CPT1B)

40. transport into the mitochondria (carnitine)
   Adrenyl carnitine [cytosol] => Adrenyl carnitine [mitochondrion]
   Genes: (SLC25A20) or (SLC25A20)

41. carnitine transferase
   Coenzyme A + Adrenyl carnitine => adrenyl coenzyme A + L-Carnitine  (mitochondrion)
   Genes: CPT2

42. Beta oxidation of long chain fatty acid, EC 4.2.1.74
   Water + Coenzyme A + Nicotinamide adenine dinucleotide + Flavin adenine dinucleotide oxidized + adrenyl coenzyme A => proton + Nicotinamide adenine dinucleotide - reduced + Acetyl-CoA + Flavin adenine dinucleotide reduced + arachidonoyl-CoA(4-)  (mitochondrion)
   Genes: (ACADM) or (ACADS)
   Note: _1 round beta ox peroxisomal (very long chain FA) c22:4,n-6 -> c20:4, n-6 - final '6' in abbreviation indicates omega6 FA 4 step FAO lumped for 2 rounds  also includes EC 1.1.1.35, 1.1.1.211, 1.3.3.6, 4.2.1.17, 4.2.1.74 NJ

43. Beta oxidation of long chain fatty acid, EC 1.3.99.3
   9 Water + 9 Coenzyme A + 9 Nicotinamide adenine dinucleotide + 5 Flavin adenine dinucleotide oxidized + arachidonoyl-CoA(4-) => 9 proton + 9 Nicotinamide adenine dinucleotide - reduced + 10 Acetyl-CoA + 5 Flavin adenine dinucleotide reduced  (mitochondrion)
   Genes: (ACADS) or (ACADS) or (ACADM) or (ACADM)
   Evidence: PMID 2565344, 3035565
   Note: TV Other enzymes: 1.3.3.6, 4.2.1.74, 4.2.1.17, 1.1.1.35, 1.1.1.211

44. transport of butyryl carnitine in the mitochondrial matrix for final hydrolysis
   Coenzyme A + butyryl carnitine <=> Butanoyl-CoA + L-Carnitine  (mitochondrion)
   Genes: CPT2
   Note: CPT-2 reaction

45. Facilitated diffusion
   Butanoyl-CoA [mitochondrion] + L-Carnitine [cytosol] => L-Carnitine [mitochondrion] + Butanoyl-CoA [cytosol]
   Evidence: PMID 14598172, 6361812, 8132483

46. production of butyrylcarnitine
   L-Carnitine + Butanoyl-CoA <=> Coenzyme A + butyryl carnitine  (cytosol)
   Genes: CPT1A or CPT1B or CPT1C
   Evidence: PMID 20591710, 18175080

47. transport of butyryl carnitine into the extra cellular space
   butyryl carnitine [cytosol] => butyryl carnitine [extracellular space]
   Note: elevated in SCAD, multiple coA dehydrogenase deficiency, GA-2, ethyl malonic encephalopathy, isobutyryl coa dehydrogenase deficiency, beta keto thiolase deficiency and formimino glutamic aciduria.

48. transport of 11-octadecenoyl carnitine into the mitochondrial matrix
   Coenzyme A + 11-octadecenoyl carnitine <=> L-Carnitine + 11-octadecenoylcoa  (mitochondrion)
   Genes: CPT2

49. transport of Octadecenoyl-CoA into mitochondrial matrix
   Coenzyme A + octadecenoyl carnitine (hypothetical, position of double bond unknown) <=> L-Carnitine + octadecenoylcoa  (mitochondrion)
   Genes: CPT2

50. fatty acid beta oxidation(C18:1-->C18:1OH)m
   Water + Flavin adenine dinucleotide oxidized + octadecenoylcoa => Flavin adenine dinucleotide reduced + 3-hydroxyoctadecenoylcoa  (mitochondrion)
   Genes: ACADVL and HADHA
   Evidence: PMID 9510849

51. transport of 3-hydroxyoctadecenoylcoa from mitochondria into the cytosol
   3-hydroxyoctadecenoylcoa [mitochondrion] <=> 3-hydroxyoctadecenoylcoa [cytosol]
   Genes: DBI
   Evidence: PMID 20511713, 11859412, 16908521, 8001684
   Note: acyl coA binding protein is localized in cytosol, nucelus, golgi, E.R., mitochondrial inter memebrane space. In mitochondria its released when the integrity of the organelle is compromised. It has wide role in lipid metabolism, also acts as a coA transporter between different cellular compartments. can transport accumulated acyl coAs from cutosol into mitochondria for beta oxidation or into cytosol for either transport into other compartemnts or for elliciting signalling cascades.

52. production of 3-hydroxyoctadecenoylcarnitinec
   L-Carnitine + 3-hydroxyoctadecenoylcoa <=> Coenzyme A + 3-hydroxy-octadecenoyl carnitine  (cytosol)
   Genes: CPT1A or CPT1B or CPT1C

53. transport of 3-hydroxy-octadecenoyl carnitine into extra cellular space
   3-hydroxy-octadecenoyl carnitine [cytosol] => 3-hydroxy-octadecenoyl carnitine [extracellular space]
   Note: elevated in LCHAD and TFP deficiency.

54. fatty acid beta oxidation(C18:1-->C16:1)m
   Water + Coenzyme A + Nicotinamide adenine dinucleotide + Flavin adenine dinucleotide oxidized + 11-octadecenoylcoa => proton + Nicotinamide adenine dinucleotide - reduced + Acetyl-CoA + Flavin adenine dinucleotide reduced + Hexadecenoyl-CoA (n-C16:1CoA)  (mitochondrion)
   Genes: ACADVL and HADHA and HADHB
   Evidence: PMID 20195903, 20490924
   Note: mitochondrial beta oxidation

55. Beta oxidation  fatty acid, EC 4.2.1.74
   4 Water + 4 Coenzyme A + 4 Nicotinamide adenine dinucleotide + 3 Flavin adenine dinucleotide oxidized + Hexadecenoyl-CoA (n-C16:1CoA) => 4 proton + 4 Nicotinamide adenine dinucleotide - reduced + 4 Acetyl-CoA + 3 Flavin adenine dinucleotide reduced + Octanoyl-CoA (n-C8:0CoA)  (mitochondrion)
   Genes: (ACADS) or (ACADM)
   Note: _4 rounds of beta ox, 1 loss of degree of unsat -> only 3 fad oxidized c16:1 -> c8:0 4 step FAO lumped for 2 rounds  also includes EC 1.1.1.35, 1.1.1.211, 1.3.3.6, 4.2.1.17, 4.2.1.74 NJ

56. Beta oxidation of med/long chain fatty acid, EC 1.3.99.3
   3 Water + 3 Coenzyme A + 3 Nicotinamide adenine dinucleotide + 3 Flavin adenine dinucleotide oxidized + Octanoyl-CoA (n-C8:0CoA) => 3 proton + 3 Nicotinamide adenine dinucleotide - reduced + 4 Acetyl-CoA + 3 Flavin adenine dinucleotide reduced  (mitochondrion)
   Genes: (ACADS) or (ACADM)
   Evidence: PMID 2565344, 3035565
   Note: TDV (9/7/2004) Other enzymes: 1.3.3.6, 4.2.1.74, 4.2.1.17, 1.1.1.35, 1.1.1.211

57. trans-Oct-2-enoyl-CoA reductase Fatty acid elongation in mitochondria EC:1.3.1.38
   Nicotinamide adenine dinucleotide phosphate + Octanoyl-CoA (n-C8:0CoA) <=> proton + Nicotinamide adenine dinucleotide phosphate - reduced + (2E)-Octenoyl-CoA  (mitochondrion)
   Genes: (PECR) or (MECR)
   Evidence: PMID 12654921

58. (S)-Hydroxyoctanoyl-CoA hydro-lyase Fatty acid elongation in mitochondria / Fatty acid metabolism EC:4.2.1.17
   Water + (2E)-Octenoyl-CoA => (S)-Hydroxyoctanoyl-CoA  (mitochondrion)
   Genes: HADHA and EHHADH and ECHS1
   Evidence: PMID 8012501, 8188243

59. (S)-Hydroxyoctanoyl-CoA:NAD+ oxidoreductase Fatty acid elongation in mitochondria / Fatty acid metabolism EC:1.1.1.211
   Nicotinamide adenine dinucleotide + (S)-Hydroxyoctanoyl-CoA => proton + Nicotinamide adenine dinucleotide - reduced + 3-Oxooctanoyl-CoA  (mitochondrion)
   Genes: HADHA and EHHADH and HADH
   Evidence: PMID 10231530, 10329704, 1550553, 1651711, 7150615, 8188243, 8687463, 9553139

60. Hexanoyl-CoA:acetyl-CoA C-acyltransferase Fatty acid elongation in mitochondria / Fatty acid metabolism EC:2.3.1.16
   Coenzyme A + 3-Oxooctanoyl-CoA => Acetyl-CoA + Hexanoyl-CoA  (mitochondrion)
   Genes: HADHB and (ACAA2 or ACAA1)
   Evidence: PMID 1121274, 1679347, 3194209, 6378901, 8241273

61. trans-Hex-2-enoyl-CoA reductase Fatty acid elongation in mitochondria EC:1.3.1.38
   proton + Nicotinamide adenine dinucleotide phosphate - reduced + (2E)-Hexenoyl-CoA <=> Nicotinamide adenine dinucleotide phosphate + Hexanoyl-CoA  (mitochondrion)
   Genes: (PECR) or (MECR)
   Evidence: PMID 12654921

62. EC:1.3.3.6
   ubiquinone-10 + Hexanoyl-CoA => Ubiquinol-10 + (2E)-Hexenoyl-CoA  (mitochondrion)
   Genes: ACOX3 or ACOX1
   Evidence: PMID 17603022, 1774065, 3597357, 6240978, 7876265

63. (S)-Hydroxyhexanoyl-CoA hydro-lyase Fatty acid elongation in mitochondria / Fatty acid metabolism EC:4.2.1.17
   Water + (2E)-Hexenoyl-CoA => (S)-Hydroxyhexanoyl-CoA  (mitochondrion)
   Genes: HADHA and EHHADH and ECHS1
   Evidence: PMID 8012501, 8188243

64. (S)-Hydroxyhexanoyl-CoA:NAD+ oxidoreductase Fatty acid elongation in mitochondria / Fatty acid metabolism EC:1.1.1.211 EC:1.1.1.35
   Nicotinamide adenine dinucleotide + (S)-Hydroxyhexanoyl-CoA => proton + Nicotinamide adenine dinucleotide - reduced + 3-Oxohexanoyl-CoA  (mitochondrion)
   Genes: HADHA and EHHADH and HADH
   Evidence: PMID 10231530, 10329704, 1550553, 1651711, 7150615, 8188243, 8687463, 9553139

65. Acetyl-CoA:acetyl-CoA C-acetyltransferase Fatty acid elongation in mitochondria / Fatty acid metabolism EC:2.3.1.16
   Coenzyme A + 3-Oxohexanoyl-CoA => Acetyl-CoA + Butanoyl-CoA  (mitochondrion)
   Genes: HADHB and (ACAA2 or ACAA1) and (ACAT1 or KRT17)
   Evidence: PMID 10806397, 1121274, 1679347, 1735445, 1979337, 2048733, 3194209, 6378901, 8241273

66. fatty acid beta oxidation(C4-->C2)m
   Water + Coenzyme A + Nicotinamide adenine dinucleotide + Flavin adenine dinucleotide oxidized + Butanoyl-CoA => proton + Nicotinamide adenine dinucleotide - reduced + 2 Acetyl-CoA + Flavin adenine dinucleotide reduced  (mitochondrion)
   Genes: ACADS and ECHS1 and HADH and ACAA2
   Evidence: PMID 20195903, 20490924

67. EC:1.3.3.6
   ubiquinone-10 + Octanoyl-CoA (n-C8:0CoA) => Ubiquinol-10 + (2E)-Octenoyl-CoA  (mitochondrion)
   Genes: ACOX3 or ACOX1
   Evidence: PMID 17603022, 1774065, 3597357, 6240978, 7876265

68. fatty acid beta oxidation(C8-->C6)m
   Water + Coenzyme A + Nicotinamide adenine dinucleotide + Flavin adenine dinucleotide oxidized + Octanoyl-CoA (n-C8:0CoA) => proton + Nicotinamide adenine dinucleotide - reduced + Acetyl-CoA + Flavin adenine dinucleotide reduced + Hexanoyl-CoA (n-C6:0CoA)  (mitochondrion)
   Genes: ACADM and ECHS1 and HADH and ACAA2
   Evidence: PMID 20195903, 20490924

69. fatty acid beta oxidation(C6-->C4)m
   Water + Coenzyme A + Nicotinamide adenine dinucleotide + Flavin adenine dinucleotide oxidized + Hexanoyl-CoA (n-C6:0CoA) => proton + Nicotinamide adenine dinucleotide - reduced + Acetyl-CoA + Flavin adenine dinucleotide reduced + Butanoyl-CoA  (mitochondrion)
   Genes: ACADM and ECHS1 and HADH and ACAA2
   Evidence: PMID 20195903, 20490924

70. transport of Hexanoyl-CoA (n-C6:0CoA) from mitochondria into cytosol
   Hexanoyl-CoA (n-C6:0CoA) [mitochondrion] => Hexanoyl-CoA (n-C6:0CoA) [cytosol]
   Genes: DBI
   Evidence: PMID 20511713, 11859412, 16908521, 8001684
   Note: acyl coA binding protein is localized in cytosol, nucelus, golgi, E.R., mitochondrial inter memebrane space. In mitochondria its released when the integrity of the organelle is compromised. It has wide role in lipid metabolism, also acts as a coA transporter between different cellular compartments. can transport accumulated acyl coAs from cutosol into mitochondria for beta oxidation or into cytosol for either transport into other compartemnts or for elliciting signalling cascades.

71. production of hexanoylcarnitine
   L-Carnitine + Hexanoyl-CoA (n-C6:0CoA) <=> Coenzyme A + hexanoyl carnitine  (cytosol)
   Genes: CPT1A or CPT1B or CPT1C
   Evidence: PMID 8214594, 8496747, 8491807

72. transport of hexanoyl carnitine into the extra cellular fluid
   hexanoyl carnitine [cytosol] => hexanoyl carnitine [extracellular space]
   Note: elevated in MCAD

73. fatty acid beta oxidation(C16:1-->C14:1)m
   Water + Coenzyme A + Nicotinamide adenine dinucleotide + Flavin adenine dinucleotide oxidized + Hexadecenoyl-CoA (n-C16:1CoA) => proton + Nicotinamide adenine dinucleotide - reduced + Acetyl-CoA + Flavin adenine dinucleotide reduced + 7-tetradecenoylcoa  (mitochondrion)
   Genes: ACADVL and HADHA and HADHB
   Evidence: PMID 20195903, 20490924
   Note: mitochondrial beta oxidation

74. fatty acid beta oxidation(C14:1-->C12:1)m
   Water + Coenzyme A + Nicotinamide adenine dinucleotide + Flavin adenine dinucleotide oxidized + 7-tetradecenoylcoa => proton + Nicotinamide adenine dinucleotide - reduced + Acetyl-CoA + Flavin adenine dinucleotide reduced + 5-dodecenoylcoa  (mitochondrion)
   Genes: ACADVL and HADHA and HADHB
   Evidence: PMID 20195903, 20490924
   Note: mitochondrial beta oxidation

75. fatty acid beta oxidation(C12:1-->C10:1)m
   Water + Coenzyme A + Nicotinamide adenine dinucleotide + Flavin adenine dinucleotide oxidized + 5-dodecenoylcoa => proton + Nicotinamide adenine dinucleotide - reduced + Acetyl-CoA + Flavin adenine dinucleotide reduced + 3-decenoylcoa  (mitochondrion)
   Genes: ACADM and ECHS1 and HADH and ACAA2
   Evidence: PMID 20195903, 20490924
   Note: mitochondrial beta oxidation

76. isomerization(C10:1)m
   3-decenoylcoa => trans-Dec-2-enoyl-CoA  (mitochondrion)
   Genes: ECI1
   Note: delta3-cis->delta 2-trans isomerase

77. (S)-Hydroxydecanoyl-CoA hydro-lyase Fatty acid elongation in mitochondria / Fatty acid metabolism EC:4.2.1.17
   (S)-Hydroxydecanoyl-CoA <=> Water + trans-Dec-2-enoyl-CoA  (mitochondrion)
   Genes: HADHA and EHHADH and ECHS1
   Evidence: PMID 8012501, 8188243

78. trans-Dec-2-enoyl-CoA reductase Fatty acid elongation in mitochondria EC:1.3.1.38
   Nicotinamide adenine dinucleotide phosphate + Decanoyl-CoA (n-C10:0CoA) <=> proton + Nicotinamide adenine dinucleotide phosphate - reduced + trans-Dec-2-enoyl-CoA  (mitochondrion)
   Genes: (PECR) or (MECR)
   Evidence: PMID 12654921

79. fatty acid beta oxidation(C10:1-->C8)m
   Water + Coenzyme A + Nicotinamide adenine dinucleotide + trans-Dec-2-enoyl-CoA => proton + Nicotinamide adenine dinucleotide - reduced + Acetyl-CoA + Octanoyl-CoA (n-C8:0CoA)  (mitochondrion)
   Genes: ECHS1 and HADH and ACAA2
   Evidence: PMID 20195903, 20490924

80. fatty acid beta oxidation(C14:1-->C14:1OH)m
   Water + Flavin adenine dinucleotide oxidized + 7-tetradecenoylcoa => Flavin adenine dinucleotide reduced + 3-hydroxy tetradecenoyl-7-coa  (mitochondrion)
   Genes: ACADVL and HADHA
   Evidence: PMID 21281499

81. transport of 3-hydroxytetradecenoyl coa from mitochondria into cytosol
   3-hydroxy tetradecenoyl-7-coa [mitochondrion] <=> 3-hydroxy tetradecenoyl-7-coa [cytosol]
   Genes: DBI
   Evidence: PMID 20511713, 11859412, 16908521, 8001684
   Note: acyl coA binding protein is localized in cytosol, nucelus, golgi, E.R., mitochondrial inter memebrane space. In mitochondria its released when the integrity of the organelle is compromised. It has wide role in lipid metabolism, also acts as a coA transporter between different cellular compartments. can transport accumulated acyl coAs from cutosol into mitochondria for beta oxidation or into cytosol for either transport into other compartemnts or for elliciting signalling cascades.

82. production of 3-hydroxytetradecenoyl carnitine
   L-Carnitine + 3-hydroxy tetradecenoyl-7-coa <=> Coenzyme A + 3-hydroxy tetradecenoyl-7-carnitine  (cytosol)
   Genes: CPT1A or CPT1B or CPT1C
   Evidence: PMID 21281499

83. excretion of C14:1-OH
   3-hydroxy tetradecenoyl-7-carnitine [cytosol] => 3-hydroxy tetradecenoyl-7-carnitine [extracellular space]
   Evidence: PMID 21281499

84. production of 3-hydroxyhexadecenoylcoA
   Water + Flavin adenine dinucleotide oxidized + Hexadecenoyl-CoA (n-C16:1CoA) => Flavin adenine dinucleotide reduced + 3-hydroxyhexadecenoylcoa  (mitochondrion)
   Genes: ACADVL and HADHA
   Evidence: PMID 9510849

85. transport of 3-hydroxyhexadecenoylcoa from mitochondria into the cytosol
   3-hydroxyhexadecenoylcoa [mitochondrion] <=> 3-hydroxyhexadecenoylcoa [cytosol]
   Genes: DBI
   Evidence: PMID 20511713, 11859412, 16908521, 8001684
   Note: acyl coA binding protein is localized in cytosol, nucelus, golgi, E.R., mitochondrial inter memebrane space. In mitochondria its released when the integrity of the organelle is compromised. It has wide role in lipid metabolism, also acts as a coA transporter between different cellular compartments. can transport accumulated acyl coAs from cutosol into mitochondria for beta oxidation or into cytosol for either transport into other compartemnts or for elliciting signalling cascades.

86. production of 3-hydroxyhexadecenoylcarnitine
   L-Carnitine + 3-hydroxyhexadecenoylcoa <=> Coenzyme A + 3-hydroxyhexadecenoylcarnitine  (cytosol)
   Genes: CPT1A or CPT1B or CPT1C

87. transport of 3-hydroxyhexadecenoyl carnitine into extra cellular space
   3-hydroxyhexadecenoylcarnitine [cytosol] => 3-hydroxyhexadecenoylcarnitine [extracellular space]
   Note: elevated C16:1OH in LCHAD and TFP deficiency

88. carnitine transferase, EC 2.3.1.21
   L-Carnitine + arachidyl coenzyme A => Coenzyme A + arachidyl carnitine  (cytosol)
   Genes: (CPT1B) or (CPT1A) or (CPT1B) or (CPT1B) or (CPT1B) or (CPT1C)

89. transport into the mitochondria (carnitine)
   arachidyl carnitine [cytosol] => arachidyl carnitine [mitochondrion]
   Genes: SLC25A20

90. carnitine transferase
   Coenzyme A + arachidyl carnitine => L-Carnitine + arachidyl coenzyme A  (mitochondrion)
   Genes: CPT2

91. Beta oxidation of long chain fatty acid, EC 4.2.1.74
   Water + Coenzyme A + Nicotinamide adenine dinucleotide + Flavin adenine dinucleotide oxidized + arachidyl coenzyme A => proton + Nicotinamide adenine dinucleotide - reduced + Acetyl-CoA + Flavin adenine dinucleotide reduced + Stearoyl-CoA (n-C18:0CoA)  (mitochondrion)
   Genes: (ACADS) or (ACADM)
   Note: c20:0 -> c18:0 4 step FAO lumped also includes EC 1.1.1.35, 1.1.1.211, 1.3.3.6, 4.2.1.17, 4.2.1.74 NJ

92. Beta oxidation of long chain fatty acid, EC 1.3.99.3
   Water + Coenzyme A + Nicotinamide adenine dinucleotide + Flavin adenine dinucleotide oxidized + Stearoyl-CoA (n-C18:0CoA) => proton + Nicotinamide adenine dinucleotide - reduced + Acetyl-CoA + Flavin adenine dinucleotide reduced + Palmitoyl-CoA (n-C16:0CoA)  (mitochondrion)
   Genes: (ACADM) or (ACADM) or (ACADS) or (ACADS)
   Evidence: PMID 2565344, 3035565
   Note: TV Other enzymes: 1.3.3.6, 4.2.1.74, 4.2.1.17, 1.1.1.35, 1.1.1.211

93. Beta oxidation of long chain fatty acid, EC 1.3.99.3
   7 Water + 7 Coenzyme A + 7 Nicotinamide adenine dinucleotide + 7 Flavin adenine dinucleotide oxidized + Palmitoyl-CoA (n-C16:0CoA) => 7 proton + 7 Nicotinamide adenine dinucleotide - reduced + 8 Acetyl-CoA + 7 Flavin adenine dinucleotide reduced  (mitochondrion)
   Genes: (ACADM) or (ACADS)
   Evidence: PMID 2565344, 3035565
   Note: TV Other enzymes: 1.3.3.6, 4.2.1.74, 4.2.1.17, 1.1.1.35, 1.1.1.211

94. Beta oxidation of long chain fatty acid, EC 4.2.1.74
   4 Water + 4 Coenzyme A + 4 Nicotinamide adenine dinucleotide + 4 Flavin adenine dinucleotide oxidized + Palmitoyl-CoA (n-C16:0CoA) => 4 proton + 4 Nicotinamide adenine dinucleotide - reduced + 4 Acetyl-CoA + 4 Flavin adenine dinucleotide reduced + Octanoyl-CoA (n-C8:0CoA)  (mitochondrion)
   Genes: (ACADS) or (ACADM)
   Note: _4 rounds of beta ox c16:0 -> c8:0, 4 step FAO lumped for 2 rounds  also includes EC 1.1.1.35, 1.1.1.211, 1.3.3.6, 4.2.1.17, 4.2.1.74 NJ

95. trans-Hexadec-2-enoyl-CoA reductase Fatty acid elongation in mitochondria EC:1.3.1.38
   Nicotinamide adenine dinucleotide phosphate + Palmitoyl-CoA (n-C16:0CoA) <=> proton + Nicotinamide adenine dinucleotide phosphate - reduced + trans-Hexadec-2-enoyl-CoA  (mitochondrion)
   Genes: (PECR) or (MECR)
   Evidence: PMID 12654921

96. Beta oxidation  fatty acid, EC 4.2.1.74
   4 Water + 4 Coenzyme A + 4 Nicotinamide adenine dinucleotide + 3 Flavin adenine dinucleotide oxidized + trans-Hexadec-2-enoyl-CoA => 4 proton + 4 Nicotinamide adenine dinucleotide - reduced + 4 Acetyl-CoA + 3 Flavin adenine dinucleotide reduced + Octanoyl-CoA (n-C8:0CoA)  (mitochondrion)
   Genes: (ACADM) or (ACADS)
   Note: _4 rounds of beta ox, 1 loss of degree of unsat -> only 3 fad oxidized c16:1 -> c8:0 4 step FAO lumped for 2 rounds  also includes EC 1.1.1.35, 1.1.1.211, 1.3.3.6, 4.2.1.17, 4.2.1.74 NJ

97. Palmitoyl-CoA:oxygen 2-oxidoreductase Fatty acid metabolism EC:1.3.3.6 EC:1.3.99.3
   Palmitoyl-CoA (n-C16:0CoA) + ubiquinone-10 => trans-Hexadec-2-enoyl-CoA + Ubiquinol-10  (mitochondrion)
   Genes: ACADVL or ACOX3 or ACADL or ACADM or ACOX1
   Evidence: PMID 17603022, 1774065, 3597357, 6240978, 7876265

98. fatty acid beta oxidation(C16-->C14)m
   Water + Coenzyme A + Nicotinamide adenine dinucleotide + Flavin adenine dinucleotide oxidized + Palmitoyl-CoA (n-C16:0CoA) => proton + Nicotinamide adenine dinucleotide - reduced + Acetyl-CoA + Flavin adenine dinucleotide reduced + Tetradecanoyl-CoA (n-C14:0CoA)  (mitochondrion)
   Genes: ACADVL and HADHA and HADHB
   Evidence: PMID 20195903, 20490924
   Note: mitochondrial beta oxidation

99. Beta oxidation of long chain fatty acid, EC 1.3.99.3
   6 Water + 6 Coenzyme A + 6 Nicotinamide adenine dinucleotide + 6 Flavin adenine dinucleotide oxidized + Tetradecanoyl-CoA (n-C14:0CoA) => 6 proton + 6 Nicotinamide adenine dinucleotide - reduced + 7 Acetyl-CoA + 6 Flavin adenine dinucleotide reduced  (mitochondrion)
   Genes: (ACADS) or (ACADM)
   Evidence: PMID 2565344
   Note: TV Other enzymes: 1.3.3.6, 4.2.1.74, 4.2.1.17, 1.1.1.35, 1.1.1.211

100. trans-Tetradec-2-enoyl-CoA reductase Fatty acid elongation in mitochondria EC:1.3.1.38
   Nicotinamide adenine dinucleotide phosphate + Tetradecanoyl-CoA (n-C14:0CoA) <=> proton + Nicotinamide adenine dinucleotide phosphate - reduced + trans-tetradec-2-enoyl-CoA(4-)  (mitochondrion)
   Genes: (PECR) or (MECR)
   Evidence: PMID 12654921

101. (S)-3-Hydroxytetradecanoyl-CoA hydro-lyase Fatty acid elongation in mitochondria / Fatty acid metabolism EC:4.2.1.17
   Water + trans-tetradec-2-enoyl-CoA(4-) => (S)-3-Hydroxytetradecanoyl-CoA  (mitochondrion)
   Genes: HADHA and EHHADH and ECHS1
   Evidence: PMID 8012501, 8188243

102. (S)-3-Hydroxytetradecanoyl-CoA:NAD+ oxidoreductase Fatty acid elongation in mitochondria / Fatty acid metabolism EC:1.1.1.35 EC:1.1.1.211
   Nicotinamide adenine dinucleotide + (S)-3-Hydroxytetradecanoyl-CoA => proton + Nicotinamide adenine dinucleotide - reduced + 3-Oxotetradecanoyl-CoA  (mitochondrion)
   Genes: HADHA and EHHADH and HADH
   Evidence: PMID 10231530, 10329704, 1550553, 1651711, 7150615, 8188243, 8687463, 9553139

103. Lauroyl-CoA:acetyl-CoA C-acyltransferase Fatty acid elongation in mitochondria / Fatty acid metabolism EC:2.3.1.16
   Coenzyme A + 3-Oxotetradecanoyl-CoA => Acetyl-CoA + Dodecanoyl-CoA (n-C12:0CoA)  (mitochondrion)
   Genes: HADHB and (ACAA2 or ACAA1)
   Evidence: PMID 1121274, 1679347, 3194209, 6378901, 8241273

104. trans-Dodec-2-enoyl-CoA reductase Fatty acid elongation in mitochondria EC:1.3.1.38
   Nicotinamide adenine dinucleotide phosphate + Dodecanoyl-CoA (n-C12:0CoA) <=> proton + Nicotinamide adenine dinucleotide phosphate - reduced + trans-Dodec-2-enoyl-CoA  (mitochondrion)
   Genes: (PECR) or (MECR)
   Evidence: PMID 12654921

105. (S)-3-Hydroxydodecanoyl-CoA hydro-lyase Fatty acid elongation in mitochondria / Fatty acid metabolism EC:4.2.1.17
   (S)-3-Hydroxydodecanoyl-CoA <=> Water + trans-Dodec-2-enoyl-CoA  (mitochondrion)
   Genes: HADHA and EHHADH and ECHS1
   Evidence: PMID 8012501, 8188243

106. EC:1.3.3.6
   ubiquinone-10 + Dodecanoyl-CoA (n-C12:0CoA) => Ubiquinol-10 + trans-Dodec-2-enoyl-CoA  (mitochondrion)
   Genes: ACOX3 or ACOX1
   Evidence: PMID 17603022, 1774065, 3597357, 6240978, 7876265

107. fatty acid beta oxidation(C12-->C10)m
   Water + Coenzyme A + Nicotinamide adenine dinucleotide + Flavin adenine dinucleotide oxidized + Dodecanoyl-CoA (n-C12:0CoA) => proton + Nicotinamide adenine dinucleotide - reduced + Acetyl-CoA + Flavin adenine dinucleotide reduced + Decanoyl-CoA (n-C10:0CoA)  (mitochondrion)
   Genes: ACADM and ECHS1 and HADH and ACAA2
   Evidence: PMID 20195903, 20490924
   Note: mitochondrial beta oxidation.

108. EC:1.3.3.6
   ubiquinone-10 + Decanoyl-CoA (n-C10:0CoA) => Ubiquinol-10 + trans-Dec-2-enoyl-CoA  (mitochondrion)
   Genes: ACOX3 or ACOX1
   Evidence: PMID 17603022, 1774065, 3597357, 6240978, 7876265

109. fatty acid beta oxidation(C10-->OHC10)m
   Water + Flavin adenine dinucleotide oxidized + Decanoyl-CoA (n-C10:0CoA) => Flavin adenine dinucleotide reduced + (S)-3-Hydroxydecanoyl-CoA  (mitochondrion)
   Genes: ACADM and ECHS1
   Evidence: PMID 1730577, 1912723, 7318031

110. transport of (S)-3-Hydroxydecanoyl-CoA from mitochondria into the cytosol
   (S)-3-Hydroxydecanoyl-CoA [mitochondrion] <=> (S)-3-Hydroxydecanoyl-CoA [cytosol]
   Genes: DBI
   Evidence: PMID 20511713, 11859412, 16908521, 8001684
   Note: acyl coA binding protein is localized in cytosol, nucelus, golgi, E.R., mitochondrial inter memebrane space. In mitochondria its released when the integrity of the organelle is compromised. It has wide role in lipid metabolism, also acts as a coA transporter between different cellular compartments. can transport accumulated acyl coAs from cutosol into mitochondria for beta oxidation or into cytosol for either transport into other compartemnts or for elliciting signalling cascades.

111. production of 3-OHdecanoylcarnitinec
   L-Carnitine + (S)-3-Hydroxydecanoyl-CoA <=> Coenzyme A + 3-hydroxydecanoylcarnitine  (cytosol)
   Genes: CPT1A or CPT1B or CPT1C

112. transport of 3-hydroxydecanoyl carnitine into extra cellular space
   3-hydroxydecanoylcarnitine [cytosol] => 3-hydroxydecanoylcarnitine [extracellular space]
   Note: increased amounts in MCKAT and SCAD.

113. fatty acid beta oxidation(C10-->C8)m
   Water + Coenzyme A + Nicotinamide adenine dinucleotide + Flavin adenine dinucleotide oxidized + Decanoyl-CoA (n-C10:0CoA) => proton + Nicotinamide adenine dinucleotide - reduced + Acetyl-CoA + Flavin adenine dinucleotide reduced + Octanoyl-CoA (n-C8:0CoA)  (mitochondrion)
   Genes: ACADM and ECHS1 and HADH and ACAA2
   Evidence: PMID 20195903, 20490924
   Note: mitochondrial beta oxidation.

114. fatty acid beta oxidation(C12-->OHC12)m
   Water + Flavin adenine dinucleotide oxidized + Dodecanoyl-CoA (n-C12:0CoA) => Flavin adenine dinucleotide reduced + (S)-3-Hydroxydodecanoyl-CoA  (mitochondrion)
   Genes: ACADM and ECHS1
   Evidence: PMID 1730577

Subsystem: Fatty acid oxidation